Cardiolipin Biosynthesis CL(i-13:0/a-17:0/i-24:0/i-16:0)[rac] (SMP0547388)

Organism: Bos taurus
Category: Metabolite Pathway / Metabolic
Propagated by homology from SMP0368508

Summary:
Cardiolipin (CL) is an important component of the inner mitochondrial membrane where it constitutes about 20% of the total lipid composition. It is essential for the optimal function of numerous enzymes that are involved in mitochondrial energy metabolism (Wikipedia). Cardiolipin biosynthesis occurs mainly in the mitochondria, but there also exists an alternative synthesis route for CDP-diacylglycerol that takes place in the endoplasmic reticulum. This second route may supplement this pathway. All membrane-localized enzymes are coloured dark green in the image. First, dihydroxyacetone phosphate (or glycerone phosphate) from glycolysis is used by the cytosolic enzyme glycerol-3-phosphate dehydrogenase [NAD(+)] to synthesize sn-glycerol 3-phosphate. Second, the mitochondrial outer membrane enzyme glycerol-3-phosphate acyltransferase esterifies an acyl-group to the sn-1 position of sn-glycerol 3-phosphate to form 1-acyl-sn-glycerol 3-phosphate (lysophosphatidic acid or LPA). Third, the enzyme 1-acyl-sn-glycerol-3-phosphate acyltransferase converts LPA into phosphatidic acid (PA or 1,2-diacyl-sn-glycerol 3-phosphate) by esterifying an acyl-group to the sn-2 position of the glycerol backbone. PA is then transferred to the inner mitochondrial membrane to continue cardiolipin synthesis. Fourth, magnesium-dependent phosphatidate cytidylyltransferase catalyzes the conversion of PA into CDP-diacylglycerol. Fifth, CDP-diacylglycerol--glycerol-3-phosphate 3-phosphatidyltransferase synthesizes phosphatidylglycerophosphate (PGP). Sixth, phosphatidylglycerophosphatase and protein-tyrosine phosphatase dephosphorylates PGP to form phosphatidylglycerol (PG). Last, cardiolipin synthase catalyzes the synthesis of cardiolipin by transferring a phosphatidyl group from a second CDP-diacylglycerol to PG. It requires a divalent metal cation cofactor.

References:
PMID 16305752, PMID 16276094, PMID 19393038